A KEGG organism pathway
Organism: Bifidobacterium breve S27 (Prokaryotes > Bacteria > Actinomycetota > Bifidobacterium)
Genes are placed on KEGG's reference pathway by orthology. The organism may not use every step.

## Reactions
  L-Glutamate => L-Glutamyl 5-phosphate. ATP + L-Glutamate <=> ADP + L-Glutamyl 5-phosphate (R00239, EC 2.7.2.11). Catalysed by glutamate 5-kinase: proB (BS27_1726).
  L-Glutamyl 5-phosphate => L-Glutamate 5-semialdehyde. L-Glutamate 5-semialdehyde + Orthophosphate + NADP+ <=> L-Glutamyl 5-phosphate + NADPH + H+ (R03313, EC 1.2.1.41). Catalysed by glutamate-5-semialdehyde dehydrogenase: proA (BS27_0723).

The pathway described above: Carbapenem biosynthesis - Bifidobacterium breve S27
KEGG pathway bbrs00332
Class: Metabolism > Biosynthesis of other secondary metabolites

Carbapenems are broad-spectrum beta-lactam antibiotics, which are often considered as the antibiotics of last resort. A naturally occurring carbapenem, thienamycin, was first discovered in Streptomyces cattleya. This diagram shows how a simple carbapenem, carbapenem-3-carboxylate, is synthesized from malonyl-CoA and pyrroline-5-carboxylate. For structurally complex carbapenems, such as thienamycin, olivanic acid, epi-thienamycin and carbapenems of the OA-6129 group, uncertainty remains about the mechanism and timing for the inversion of the C-5 carbapenam bridgehead, the desaturation of the C-2/C-3 bond and the attachment of the C-2 and C-6 side chains.
